One subsystem of eciML1515-bayesian (HanhanXioyoge/ECOMAP), a genome-scale metabolic model of Escherichia coli str. K-12 substr. MG1655: 14 reactions and 17 genes.
The model file names no subsystems; reactions are grouped by the subsystem or pathway that their identifiers have in BiGG, VMH, KEGG or MetaCyc, so a group may be only a fragment of its pathway.

- 2-Demethylmenaquinol 8 + Fumarate + 0.0265045 prot_P0A8Q3 + 0.0303628 prot_P0A8Q0 + 0.0548472 prot_P0AC47 + 0.133406 prot_P00363 => 2-Demethylmenaquinone 8 + Succinate in the cytosol. Fumarate reductase (EC 1.3.99.1), encoded by frdC [b4152] and frdD [b4151] and frdB [b4153] and frdA [b4154].
- ATP + CoA + Succinate + 0.514109 prot_P0A836 + 0.369836 prot_P0AGE9 => ADP + Phosphate + Succinyl-CoA in the cytosol. Succinyl-CoA synthetase (ADP-forming) (EC 6.2.1.5), encoded by sucD [b0729] and sucC [b0728].
- ADP + Phosphate + Succinyl-CoA + 0.114409 prot_P0A836 + 0.0823024 prot_P0AGE9 => ATP + CoA + Succinate in the cytosol. Succinyl-CoA synthetase (ADP-forming) (reversible) (EC 6.2.1.5), encoded by sucD [b0729] and sucC [b0728].
- 2-Oxoglutarate + CoA + NAD+ + 0.0798186 prot_P0A9P0 + 0.165442 prot_P0AFG3 + 0.0693043 prot_P0AFG6 => CO2 + NADH + Succinyl-CoA in the cytosol. 2-Oxogluterate dehydrogenase (EC 1.2.1.52, 2.3.1.61, 1.8.1.4, 1.2.4.2), encoded by sucB [b0727] and lpd [b0116] and sucA [b0726].
- Citrate + 52.1348 prot_P0A6G5 + 141.906 prot_P75726 + 85.1595 prot_P0A9I1 + 27.4923 prot_P69330 => Acetate + Oxaloacetate in the cytosol. Citrate lyase (EC 4.1.3.6), encoded by citX [b0614] and (citD [b0617] and citE [b0616] and citF [b0615]).
- Acetyl-CoA + H2O + Oxaloacetate + 0.223412 prot_P0ABH7 => Citrate + CoA + H+ in the cytosol. Citrate synthase (EC 2.3.3.16, 2.3.3.1, 2.3.3.3), encoded by gltA [b0720].
- H+ + NADH + Oxaloacetate + 0.00964823 prot_P61889 => L-Malate + NAD+ in the cytosol. Malate dehydrogenase (reversible) (EC 1.1.1.37, 1.1.1.299), encoded by mdh [b3236].
- L-Malate + NAD+ + 0.00964823 prot_P61889 => H+ + NADH + Oxaloacetate in the cytosol. Malate dehydrogenase (EC 1.1.1.37, 1.1.1.299), encoded by mdh [b3236].
- L-Malate + Ubiquinone-8 + 0.0634936 prot_P33940 => Oxaloacetate + Ubiquinol-8 in the cytosol. Malate dehydrogenase (ubiquinone 8 as acceptor), encoded by mqo [b2210].
- L-Malate + Menaquinone 8 + 0.0634936 prot_P33940 => Menaquinol 8 + Oxaloacetate in the cytosol. Malate dehydrogenase (menaquinone 8 as acceptor), encoded by mqo [b2210].
- Fumarate + Menaquinol 8 + 0.0173079 prot_P0A8Q3 + 0.0198274 prot_P0A8Q0 + 0.0358161 prot_P0AC47 + 0.0871165 prot_P00363 => Menaquinone 8 + Succinate in the cytosol. Fumarate reductase, encoded by frdC [b4152] and frdD [b4151] and frdB [b4153] and frdA [b4154].
- L-Malate + O2 => Hydrogen peroxide + Oxaloacetate in the cytosol. Malate oxidase (EC 1.1.5.4), no gene assigned.
- Isocitrate + NADP+ + 0.119457 prot_P08200 => 2-Oxoglutarate + CO2 + NADPH in the cytosol. Isocitrate dehydrogenase (NADP) (EC 1.1.1.42), encoded by icd [b1136].
- 2-Oxoglutarate + CO2 + NADPH + 0.119457 prot_P08200 => Isocitrate + NADP+ in the cytosol. Isocitrate dehydrogenase (NADP) (reversible) (EC 1.1.1.42), encoded by icd [b1136].

Subsystem: Citric Acid Cycle